Nicotinate and nicotinamide metabolism in an organism or community that the file does not name
Subsystem of Escherichia_39 (cgj-tang/MAMBO_MCMC_run), a genome-scale metabolic model of an organism or community that the file does not name. It holds 15 reactions and 15 genes.
The model file names no subsystems; reactions are grouped by the subsystem or pathway that their identifiers have in BiGG, VMH, KEGG or MetaCyc, so a group may be only a fragment of its pathway.

- O2 + L-Aspartate → H2O2 + H+ + Iminoaspartate in the cytosol_0. L-aspartate oxidase (EC 1.4.3.16), encoded by kb|g.2943.peg.568.
- Glycerone-phosphate + Iminoaspartate → 2 H2O + Phosphate + H+ + Quinolinate in the cytosol_0. quinolinate synthase (EC 2.5.1.72), encoded by kb|g.2943.peg.1721.
- 2 H+ + PRPP + Quinolinate → CO2 + PPi + Nicotinate ribonucleotide in the cytosol_0. Nicotinate-nucleotide:pyrophosphate phosphoribosyltransferase (EC 2.4.2.19), encoded by kb|g.2943.peg.1603.
- ATP + Nicotinate ribonucleotide ⇌ PPi + Deamido-NAD in the cytosol_0. ATP:nicotinamide-nucleotide adenylyltransferase (EC 2.7.7.1, 2.7.7.18), encoded by kb|g.2943.peg.5262.
- ATP + NH3 + Deamido-NAD → NAD + PPi + AMP in the cytosol_0. Deamino-NAD+:ammonia ligase (AMP-forming) (EC 6.3.1.5, 6.3.5.1), encoded by kb|g.2943.peg.1005.
- H2O + Nicotinate ribonucleotide → Phosphate + H+ + Nicotinate D-ribonucleoside in the cytosol_0. Nicotinate D-ribonucleotide phosphohydrolase (EC 3.1.3.5), encoded by kb|g.2943.peg.1544.
- Phosphate + Nicotinate D-ribonucleoside ⇌ Niacin + Ribose 1-phosphate in the cytosol_0. Nicotinate D-ribonucleoside:orthophosphate ribosyltransferase (EC 2.4.2.1), encoded by kb|g.2943.peg.1693.
- PPi + Nicotinate ribonucleotide ⇌ H+ + PRPP + Niacin in the cytosol_0. Nicotinate D-ribonucleotide:pyrophosphate phosphoribosyltransferase (EC 2.4.2.11), encoded by kb|g.2943.peg.5613.
- Phosphate + N-Ribosylnicotinamide ⇌ Nicotinamide + Ribose 1-phosphate in the cytosol_0. N-Ribosylnicotinamide:orthophosphate ribosyltransferase (EC 2.4.2.1), encoded by kb|g.2943.peg.1693.
- H2O + Nicotinamide → NH3 + Niacin in the cytosol_0. Nicotinamide amidohydrolase (EC 3.5.1.19, 3.5.1.4), encoded by kb|g.2943.peg.1026.
- NAD + NADPH ⇌ NADH + NADP in the cytosol_0. NADPH:NAD+ oxidoreductase (B-specific) (EC 1.6.1.1, 1.6.1.2, 1.6.1.3), encoded by (kb|g.2943.peg.963) or (kb|g.2943.peg.868) or (kb|g.2943.peg.4613).
- ATP + NAD ⇌ NADP + ADP in the cytosol_0. ATP:NAD+ 2'-phosphotransferase (EC 2.7.1.23), encoded by kb|g.2943.peg.3338.
- H2O + Nicotinamide ribonucleotide → Phosphate + H+ + N-Ribosylnicotinamide in the cytosol_0. Nicotinamide ribonucleotide phosphohydrolase (EC 3.1.3.5), encoded by (kb|g.2943.peg.987) or (kb|g.2943.peg.1544).
- ATP + N-Ribosylnicotinamide ⇌ ADP + Nicotinamide ribonucleotide in the cytosol_0. ATP:N-ribosylnicotinamide 5'-phosphotransferase (EC 2.7.1.22), encoded by kb|g.2943.peg.1670.
- ATP + Nicotinamide ribonucleotide ⇌ NAD + PPi in the cytosol_0. ATP:nicotinamide-nucleotide adenylyltransferase (EC 2.7.7.1, 2.7.7.18), encoded by kb|g.2943.peg.1670.

Genes: kb|g.2943.peg.1721, kb|g.2943.peg.5262, kb|g.2943.peg.1026, kb|g.2943.peg.1005, kb|g.2943.peg.568, kb|g.2943.peg.1544, kb|g.2943.peg.987, kb|g.2943.peg.1693, kb|g.2943.peg.1670, kb|g.2943.peg.5613, kb|g.2943.peg.963, kb|g.2943.peg.868, kb|g.2943.peg.4613, kb|g.2943.peg.1603, kb|g.2943.peg.3338